Lysine biosynthesis - Salmonella enterica subsp. enterica serovar Typhimurium T000240
KEGG pathway sem00300
Organism: Salmonella enterica subsp. enterica serovar Typhimurium T000240 (Prokaryotes > Bacteria > Enterobacteria > Salmonella)
Derived from the reference map by orthology, which does not show that the pathway is active here.
Class: Metabolism > Amino acid metabolism

[Lysine biosynthesis, succinyl-DAP pathway, aspartate => lysine (module M00016, complete in this genome)]
1. L-Aspartate => 4-Phospho-L-aspartate. ATP + L-Aspartate <=> ADP + 4-Phospho-L-aspartate (R00480, EC 2.7.2.4). Catalysed by aspartate kinase: STMDT12_C43550; bifunctional aspartokinase / homoserine dehydrogenase 1: thrA (STMDT12_C00010); bifunctional aspartokinase / homoserine dehydrogenase 2: metL (STMDT12_C42490).
2. 4-Phospho-L-aspartate => L-Aspartate 4-semialdehyde. L-Aspartate 4-semialdehyde + Orthophosphate + NADP+ <=> 4-Phospho-L-aspartate + NADPH + H+ (R02291, EC 1.2.1.11). Catalysed by aspartate-semialdehyde dehydrogenase: STMDT12_C35940.
3. L-Aspartate 4-semialdehyde => (2S,4S)-4-Hydroxy-2,3,4,5-tetrahydrodipicolinate. L-Aspartate 4-semialdehyde + Pyruvate <=> (2S,4S)-4-Hydroxy-2,3,4,5-tetrahydrodipicolinate + H2O (R10147, EC 4.3.3.7). Catalysed by 4-hydroxy-tetrahydrodipicolinate synthase: STMDT12_C25080.
4. (2S,4S)-4-Hydroxy-2,3,4,5-tetrahydrodipicolinate => 2,3,4,5-Tetrahydrodipicolinate. 2,3,4,5-Tetrahydrodipicolinate + NAD+ + H2O <=> (2S,4S)-4-Hydroxy-2,3,4,5-tetrahydrodipicolinate + NADH + H+ (R04198, EC 1.17.1.8). Catalysed by 4-hydroxy-tetrahydrodipicolinate reductase: STMDT12_C00650. Alternatively: 2,3,4,5-Tetrahydrodipicolinate + NADP+ + H2O <=> (2S,4S)-4-Hydroxy-2,3,4,5-tetrahydrodipicolinate + NADPH + H+ (R04199, EC 1.17.1.8). Catalysed by 4-hydroxy-tetrahydrodipicolinate reductase: STMDT12_C00650.
5. 2,3,4,5-Tetrahydrodipicolinate => N-Succinyl-2-L-amino-6-oxoheptanedioate. Succinyl-CoA + 2,3,4,5-Tetrahydrodipicolinate + H2O <=> CoA + N-Succinyl-2-L-amino-6-oxoheptanedioate (R04365, EC 2.3.1.117). Catalysed by 2,3,4,5-tetrahydropyridine-2,6-dicarboxylate N-succinyltransferase: dapD (STMDT12_C02140).
6. N-Succinyl-2-L-amino-6-oxoheptanedioate <=> N-Succinyl-LL-2,6-diaminoheptanedioate. N-Succinyl-LL-2,6-diaminoheptanedioate + 2-Oxoglutarate <=> N-Succinyl-2-L-amino-6-oxoheptanedioate + L-Glutamate (R04475, EC 2.6.1.17). Catalysed by acetylornithine/N-succinyldiaminopimelate aminotransferase: argD (STMDT12_C35230).
7. N-Succinyl-LL-2,6-diaminoheptanedioate => LL-2,6-Diaminoheptanedioate. N-Succinyl-LL-2,6-diaminoheptanedioate + H2O <=> Succinate + LL-2,6-Diaminoheptanedioate (R02734, EC 3.5.1.18). Catalysed by succinyl-diaminopimelate desuccinylase: STMDT12_C25020.
8. LL-2,6-Diaminoheptanedioate <=> meso-2,6-Diaminoheptanedioate (R02735, EC 5.1.1.7). Catalysed by diaminopimelate epimerase: dapF (STMDT12_C40960).
9. meso-2,6-Diaminoheptanedioate => L-Lysine. meso-2,6-Diaminoheptanedioate <=> L-Lysine + CO2 (R00451, EC 4.1.1.20). Catalysed by diaminopimelate decarboxylase: STMDT12_C30630.

[Further reactions]
* meso-2,6-Diaminoheptanedioate => UDP-N-acetylmuramoyl-L-alanyl-gamma-D-glutamyl-meso-2,6-diaminopimelate. ATP + UDP-N-acetylmuramoyl-L-alanyl-D-glutamate + meso-2,6-Diaminoheptanedioate <=> ADP + Orthophosphate + UDP-N-acetylmuramoyl-L-alanyl-gamma-D-glutamyl-meso-2,6-diaminopimelate (R02788, EC 6.3.2.13). Catalysed by UDP-N-acetylmuramoyl-L-alanyl-D-glutamate--2,6-diaminopimelate ligase: murE (STMDT12_C01230).
* UDP-N-acetylmuramoyl-L-alanyl-gamma-D-glutamyl-meso-2,6-diaminopimelate => UDP-N-acetylmuramoyl-L-alanyl-D-glutamyl-6-carboxy-L-lysyl-D-alanyl-D-alanine. ATP + UDP-N-acetylmuramoyl-L-alanyl-gamma-D-glutamyl-meso-2,6-diaminopimelate + D-Alanyl-D-alanine <=> ADP + Orthophosphate + UDP-N-acetylmuramoyl-L-alanyl-D-glutamyl-6-carboxy-L-lysyl-D-alanyl-D-alanine (R04617, EC 6.3.2.10). Catalysed by UDP-N-acetylmuramoyl-tripeptide--D-alanyl-D-alanine ligase: murF (STMDT12_C01240).
* L-Homoserine <=> L-Aspartate 4-semialdehyde. L-Homoserine + NAD+ <=> L-Aspartate 4-semialdehyde + NADH + H+ (R01773, EC 1.1.1.3). Catalysed by bifunctional aspartokinase / homoserine dehydrogenase 1: thrA; bifunctional aspartokinase / homoserine dehydrogenase 2: metL.
* L-Homoserine <=> L-Aspartate 4-semialdehyde. L-Homoserine + NADP+ <=> L-Aspartate 4-semialdehyde + NADPH + H+ (R01775, EC 1.1.1.3). Catalysed by bifunctional aspartokinase / homoserine dehydrogenase 1: thrA; bifunctional aspartokinase / homoserine dehydrogenase 2: metL.

[Modules complete in this genome]
* Lysine biosynthesis, succinyl-DAP pathway, aspartate => lysine (M00016)
